Arginine and proline metabolism in Lactobacillus acidophilus
Subsystem of Lactobacillus acidophilus La-14 (Tjmoutinho/Lactobacillus), a genome-scale metabolic model of Lactobacillus acidophilus. It holds 6 reactions and 5 genes.
The model file names no subsystems; reactions are grouped by the subsystem or pathway that their identifiers have in BiGG, VMH, KEGG or MetaCyc, so a group may be only a fragment of its pathway.

reaction | equation | compartment | EC | gene rule | PMID
rxn02374_c: L-glutamate 5-semialdehyde dehydratase (spontaneous) | L-Glutamate5-semialdehyde -> H2O + H+ + 1-Pyrroline-5-carboxylate | cytosol | - | - | -
rxn05127_c: gamma-glutamyl-gamma aminobutyric acid dehydrogenase | H2O + NADP + gamma-glutamyl-gamma-butyraldehyde -> NADPH + 2 H+ + gamma-Glutamyl-GABA | cytosol | 1.2.1.- | 1314884_._3_._peg_._826 | -
rxn00394_c: L-Arginine amidinohydrolase | H2O + L-Arginine -> Ornithine + Urea | cytosol | 3.5.3.1 | 1314884_._3_._peg_._1507 or 1314884_._3_._peg_._981 | -
rxn00470_c: L-ornithine carboxy-lyase (putrescine-forming) | Ornithine + H+ -> CO2 + Putrescine | cytosol | 4.1.1.17 | 1314884_._3_._peg_._955 or 1314884_._3_._peg_._820 | -
rxn01851_c: 4-aminobutanal:NAD+ 1-oxidoreductase | H2O + NAD + 4-Aminobutanal -> NADH + 2 H+ + GABA | cytosol | 1.2.1.-, 1.2.1.19, 1.2.1.3 | 1314884_._3_._peg_._826 | -
rxn05126_c: rxn05126 | H2O + NAD + gamma-glutamyl-gamma-butyraldehyde -> NADH + 2 H+ + gamma-Glutamyl-GABA | cytosol | 1.2.1.- | 1314884_._3_._peg_._826 | -